AGORA2 Clostridium bolteae 90B7: Vitamin A metabolism
Organism: Clostridium bolteae 90B7
6 reactions and 15 genes.

1. Retinol Dehydrogenase (All-Trans), EC 1.1.1.1, 1.1.1.105
   NAD+ + All-trans-Retinol <-> H+ + NADH + All-trans-Retinal  (cytosol)
   Genes: WP_002566936.1 or WP_002567776.1 or WP_002569712.1 or HMPREF1096_RS25360 or WP_002565815.1 or WP_002568814.1 or WP_002565974.1 or HMPREF1096_RS08535 or WP_002569469.1

2. Retinal Dehydrogenase, EC 1.2.1.36
   H2O + NAD+ + All-trans-Retinal -> 2 H+ + NADH + all-trans-retinoate  (cytosol)
   Genes: WP_002569711.1

3. Retinol Isomerase (11-Cis), EC 5.2.1.7
   All-trans-Retinol <-> 11-cis-retinol  (cytosol)
   Genes: WP_002566082.1 or WP_002569447.1 or WP_002566457.1

4. Long-Chain-Alcohol O-Fatty-Acyltransferase, EC 2.3.1.75, 2.3.1.76, 2.3.1.135
   Palmitoyl-CoA (n-C16:0CoA) + 11-cis-retinol <-> 11-Cis-Retinyl-Palmitate + CoA  (cytosol)
   Genes: HMPREF1096_RS00215 or WP_002564327.1

5. Acyl-CoA:retinol O-acyltransferase
   Acyl coenzyme A + All-trans-Retinol <-> Retinyl Ester + CoA + H+  (cytosol)
   Genes: WP_002564327.1 or HMPREF1096_RS00215

6. retinal:NAD+ oxidoreductase
   9-cis-Retinal + H2O + NAD+ <-> 9-cis-retinoate + 2 H+ + NADH  (cytosol)
   Genes: WP_002569711.1

Genes: HMPREF1096_RS00215, WP_002564327.1, WP_002569711.1, WP_002566936.1, WP_002567776.1, WP_002569712.1, HMPREF1096_RS25360, WP_002565815.1, WP_002568814.1, WP_002565974.1, HMPREF1096_RS08535, WP_002569469.1, WP_002566082.1, WP_002569447.1, WP_002566457.1